One subsystem of AGORA2 Streptococcus pneumoniae SP6 BS73, a genome-scale metabolic model of Streptococcus pneumoniae SP6 BS73, version 2.01: 117 reactions and 15 genes.

1. 14-methyl-hexa-decanoyl-ACP[acyl-carrier-protein] transferase, EC 2.3.1.180
   14-methyl-hexa-decanoyl-ACP + CoA <-> acyl carrier protein + fa12coa,Anteiso-C17:0 CoA Anteisoheptadecanoyl-CoA  (cytosol)
   Genes: CGSSP6BS73_RS15420
   MetaNetX MNXR53361

2. 2-methylbutanoyl-CoA[acyl-carrier-protein] transferase, EC 2.3.1.180
   2-methylbutanoyl-CoA(4-) + acyl carrier protein <-> 2-methylbutanoyl-ACP,2-methylbutyryl-ACP + CoA  (cytosol)
   Genes: CGSSP6BS73_RS15420
   MetaNetX MNXR53357

3. 12-methyl-tetra-decanoyl-ACP[acyl-carrier-protein] transferase, EC 2.3.1.180
   12-methyl-tetra-decanoyl-ACP + CoA <-> acyl carrier protein + fa4coa,Anteiso-C15:0 CoA Anteisopentadecanoyl-CoA  (cytosol)
   Genes: CGSSP6BS73_RS15420
   MetaNetX MNXR53360

4. 2-methylpropionyl-CoA[acyl-carrier-protein] transferase, EC 2.3.1.180
   acyl carrier protein + isobutyryl-CoA(4-) <-> 2-methylpropionyl-ACP,isobutyryl-ACP + CoA  (cytosol)
   Genes: CGSSP6BS73_RS15420
   MetaNetX MNXR53359

5. 14-methyl-pentadecanoyl-ACP[acyl-carrier-protein] transferase, EC 2.3.1.180
   14-methyl-pentadecanoyl-ACP + CoA <-> acyl carrier protein + fa6coa,Iso-C16:0 CoA Isohexadecanoyl-CoA  (cytosol)
   Genes: CGSSP6BS73_RS15420
   MetaNetX MNXR53365

6. 15-methyl-hexa-decanoyl-ACP[acyl-carrier-protein] transferase, EC 2.3.1.180
   15-methyl-hexa-decanoyl-ACP + CoA <-> acyl carrier protein + fa11coa, Iso-C17:0 CoA Isoheptadecanoyl-CoA  (cytosol)
   Genes: CGSSP6BS73_RS15420
   MetaNetX MNXR53363

7. 13-methyl-tetra-decanoyl-ACP[acyl-carrier-protein] transferase, EC 2.3.1.180
   13-methyl-tetra-decanoyl-ACP + CoA <-> acyl carrier protein + fa3coa,Iso-C15:0 CoA Isopentadecanoyl-CoA  (cytosol)
   Genes: CGSSP6BS73_RS15420
   MetaNetX MNXR53362

8. 12-methyl-tridecanoyl-ACP[acyl-carrier-protein] transferase, EC 2.3.1.180
   12-methyl-tridecanoyl-ACP + CoA <-> acyl carrier protein + fa1coa,Iso-C14:0 CoA Isotetradecanoyl-CoA  (cytosol)
   Genes: CGSSP6BS73_RS15420
   MetaNetX MNXR53364

9. 3-methylbutanoyl-CoA[acyl-carrier-protein] transferase, EC 2.3.1.180
   acyl carrier protein + Isovaleryl-CoA <-> 3-methylbutanoyl-ACP,isovaleryl-ACP + CoA  (cytosol)
   Genes: CGSSP6BS73_RS15420
   MetaNetX MNXR53358

10. hexadecanoyl-ACP[acyl-carrier-protein] transferase, EC 2.3.1.180
   CoA + Palmitoyl-ACP (n-C16:0ACP) <-> acyl carrier protein + Palmitoyl-CoA (n-C16:0CoA)  (cytosol)
   Genes: CGSSP6BS73_RS15420
   MetaNetX MNXR78083

11. stearyl-ACP[acyl-carrier-protein] transferase, EC 2.3.1.180
   CoA + Octadecanoyl-ACP (n-C18:0ACP) <-> acyl carrier protein + Stearoyl-CoA (n-C18:0CoA)  (cytosol)
   Genes: CGSSP6BS73_RS15420
   MetaNetX MNXR53368

12. tetradecanoyl-ACP[acyl-carrier-protein] transferase, EC 2.3.1.180
   CoA + Myristoyl-ACP (n-C14:0ACP) <-> acyl carrier protein + Tetradecanoyl-CoA (n-C14:0CoA)  (cytosol)
   Genes: CGSSP6BS73_RS15420
   MetaNetX MNXR53366

13. myristoyl-1-acylglycerol-3-phosphate O-acyltransferase, EC 2.3.1.51
   1-tetradecanoyl-sn-glycerol 3-phosphate + Tetradecanoyl-CoA (n-C14:0CoA) -> CoA + 1,2-ditetradecanoyl-sn-glycerol 3-phosphate  (cytosol)
   Genes: CGSSP6BS73_RS17500
   MetaNetX MNXR94333

14. CDP-diacylglycerol synthetase (n-C14:0), EC 2.7.7.41
   CTP + H+ + 1,2-ditetradecanoyl-sn-glycerol 3-phosphate -> CDP-1,2-ditetradecanoylglycerol + Diphosphate  (cytosol)
   Genes: CGSSP6BS73_RS14640
   MetaNetX MNXR82152

15. Phosphatidylglycerol synthase (n-C14:0), EC 2.7.8.5
   CDP-1,2-ditetradecanoylglycerol + Glycerol 3-phosphate -> CMP + H+ + Phosphatidylglycerophosphate (ditetradecanoyl, n-C14:0)  (cytosol)
   Genes: CGSSP6BS73_RS18310
   MetaNetX MNXR69693

16. phosphatidylglycerol phosphate phosphatase (n-C14:0), EC 3.1.3.27
   H2O + Phosphatidylglycerophosphate (ditetradecanoyl, n-C14:0) -> Phosphatidylglycerol (ditetradecanoyl, n-C14:0) + phosphate  (cytosol)
   Genes: CGSSP6BS73_RS23200
   MetaNetX MNXR94243

17. stearoyl-1-acylglycerol-3-phosphate O-acyltransferase, EC 2.3.1.51
   1-octadecanoyl-sn-glycerol 3-phosphate + Stearoyl-CoA (n-C18:0CoA) -> CoA + 1,2-dioctadecanoyl-sn-glycerol 3-phosphate  (cytosol)
   Genes: CGSSP6BS73_RS17500
   MetaNetX MNXR94334

18. CDP-diacylglycerol synthetase (n-C18:0), EC 2.7.7.41
   CTP + H+ + 1,2-dioctadecanoyl-sn-glycerol 3-phosphate -> CDP-1,2-dioctadecanoylglycerol + Diphosphate  (cytosol)
   Genes: CGSSP6BS73_RS14640
   MetaNetX MNXR82154

19. Phosphatidylglycerol synthase (n-C18:0), EC 2.7.8.5
   CDP-1,2-dioctadecanoylglycerol + Glycerol 3-phosphate -> CMP + H+ + Phosphatidylglycerophosphate (dioctadecanoyl, n-C18:0)  (cytosol)
   Genes: CGSSP6BS73_RS18310
   MetaNetX MNXR69698

20. phosphatidylglycerol phosphate phosphatase (n-C18:0), EC 3.1.3.27
   H2O + Phosphatidylglycerophosphate (dioctadecanoyl, n-C18:0) -> Phosphatidylglycerol (dioctadecanoyl, n-C18:0) + phosphate  (cytosol)
   Genes: CGSSP6BS73_RS23200
   MetaNetX MNXR69686

21. stearoyl-cardiolipin synthase, EC 2.7.8.-
   2 Phosphatidylglycerol (dioctadecanoyl, n-C18:0) <-> cardiolipin (tetraoctadecanoyl, n-C18:0) + Glycerol  (cytosol)
   MetaNetX MNXR80555

22. anteisoheptadecanoyl-cardiolipin synthase, EC 2.7.8.-
   2 Phosphatidylglycerol (14-methyl-hexadecanoyl, anteiso-C17) <-> cardiolipin (14-methyl-hexadecanoyl, anteiso-C17) + Glycerol  (cytosol)
   MetaNetX MNXR80557

23. isoheptadecanoyl-cardiolipin synthase, EC 2.7.8.-
   2 Phosphatidylglycerol (15-methyl-hexadecanoyl, iso-C17) <-> cardiolipin (15-methyl-hexadecanoyl, iso-C17) + Glycerol  (cytosol)
   MetaNetX MNXR80556

24. Glycerol dehydrogenase, EC 1.1.1.6
   Glycerol + NAD+ -> glycerone + H+ + NADH  (cytosol)
   Genes: CGSSP6BS73_RS14600
   MetaNetX MNXR69172

25. Glycerol Kinase, EC 2.7.1.30
   ATP + Glycerol -> ADP + Glycerol 3-phosphate + H+  (cytosol)
   Genes: CGSSP6BS73_RS18145 or CGSSP6BS73_RS24590
   Rhea 21647; KEGG R00847; MetaNetX MNXR100348

26. glycerol-3-phosphate acyltransferase (C12:0), EC 2.3.1.15
   Dodecanoyl-ACP (n-C12:0ACP) + Glycerol 3-phosphate -> 1-acyl-sn-glycerol 3-phosphate(2-) + acyl carrier protein  (cytosol)
   Genes: CGSSP6BS73_RS15805 and CGSSP6BS73_RS13580
   MetaNetX MNXR55513

27. 1-tetradecanoyl-sn-glycerol 3-phosphate O-acyltransferase (n-C12:0), EC 2.3.1.51
   1-acyl-sn-glycerol 3-phosphate(2-) + Dodecanoyl-ACP (n-C12:0ACP) -> acyl carrier protein + 1,2-didodecanoyl-sn-glycerol 3-phosphate  (cytosol)
   Genes: CGSSP6BS73_RS17500
   MetaNetX MNXR68311

28. CDP-diacylglycerol synthetase (n-C12:0), EC 2.7.7.41
   CTP + H+ + 1,2-didodecanoyl-sn-glycerol 3-phosphate -> CDP-1,2-didodecanoylglycerol + Diphosphate  (cytosol)
   Genes: CGSSP6BS73_RS14640
   MetaNetX MNXR68647

29. Phosphatidylglycerol synthase (n-C12:0), EC 2.7.8.5
   CDP-1,2-didodecanoylglycerol + Glycerol 3-phosphate -> CMP + H+ + Phosphatidylglycerophosphate (didodecanoyl, n-C12:0)  (cytosol)
   Genes: CGSSP6BS73_RS18310
   MetaNetX MNXR69692

30. phosphatidylglycerol phosphate phosphatase (n-C14:0), EC 3.1.3.27
   H2O + Phosphatidylglycerophosphate (didodecanoyl, n-C12:0) -> Phosphatidylglycerol (didodecanoyl, n-C12:0) + phosphate  (cytosol)
   Genes: CGSSP6BS73_RS23200
   MetaNetX MNXR69680

31. glycerol-3-phosphate acyltransferase (C14:0), EC 2.3.1.15
   Glycerol 3-phosphate + Myristoyl-ACP (n-C14:0ACP) -> 1-tetradecanoyl-sn-glycerol 3-phosphate + acyl carrier protein  (cytosol)
   Genes: CGSSP6BS73_RS15805 and CGSSP6BS73_RS13580
   MetaNetX MNXR69065

32. 1-tetradecanoyl-sn-glycerol 3-phosphate O-acyltransferase (n-C14:0), EC 2.3.1.51
   1-tetradecanoyl-sn-glycerol 3-phosphate + Myristoyl-ACP (n-C14:0ACP) -> acyl carrier protein + 1,2-ditetradecanoyl-sn-glycerol 3-phosphate  (cytosol)
   Genes: CGSSP6BS73_RS17500
   MetaNetX MNXR81582

33. glycerol-3-phosphate acyltransferase (C14:1), EC 2.3.1.15
   Glycerol 3-phosphate + cis-tetradec-7-enoyl-[acyl-carrier protein] (n-C14:1) -> 1-tetradec-7-enoyl-sn-glycerol 3-phosphate + acyl carrier protein  (cytosol)
   Genes: CGSSP6BS73_RS15805 and CGSSP6BS73_RS13580
   MetaNetX MNXR69066

34. 1-tetradec-7-enoyl-sn-glycerol 3-phosphate O-acyltransferase (n-C14:1), EC 2.3.1.51
   1-tetradec-7-enoyl-sn-glycerol 3-phosphate + cis-tetradec-7-enoyl-[acyl-carrier protein] (n-C14:1) -> acyl carrier protein + 1,2-ditetradec-7-enoyl-sn-glycerol 3-phosphate  (cytosol)
   Genes: CGSSP6BS73_RS17500
   MetaNetX MNXR68313

35. CDP-diacylglycerol synthetase (n-C14:1), EC 2.7.7.41
   CTP + H+ + 1,2-ditetradec-7-enoyl-sn-glycerol 3-phosphate -> CDP-1,2-ditetradec-7-enoylglycerol + Diphosphate  (cytosol)
   Genes: CGSSP6BS73_RS14640
   MetaNetX MNXR68649

36. Phosphatidylglycerol synthase (n-C14:1), EC 2.7.8.5
   CDP-1,2-ditetradec-7-enoylglycerol + Glycerol 3-phosphate -> CMP + H+ + Phosphatidylglycerophosphate (ditetradec-7-enoyl, n-C14:1)  (cytosol)
   Genes: CGSSP6BS73_RS18310
   MetaNetX MNXR69694

37. phosphatidylglycerol phosphate phosphatase (n-C14:1), EC 3.1.3.27
   H2O + Phosphatidylglycerophosphate (ditetradec-7-enoyl, n-C14:1) -> Phosphatidylglycerol (ditetradec-7-enoyl, n-C14:1) + phosphate  (cytosol)
   Genes: CGSSP6BS73_RS23200
   MetaNetX MNXR94244

38. glycerol-3-phosphate acyltransferase (C16:0), EC 2.3.1.15
   Glycerol 3-phosphate + Palmitoyl-ACP (n-C16:0ACP) -> 1-hexadecanoyl-sn-glycerol 3-phosphate + acyl carrier protein  (cytosol)
   Genes: CGSSP6BS73_RS13580 and CGSSP6BS73_RS15805
   MetaNetX MNXR69067

39. palmitoyl-1-acylglycerol-3-phosphate O-acyltransferase, EC 2.3.1.51
   1-hexadecanoyl-sn-glycerol 3-phosphate + Palmitoyl-CoA (n-C16:0CoA) -> CoA + 1,2-dihexadecanoyl-sn-glycerol 3-phosphate  (cytosol)
   Genes: CGSSP6BS73_RS17500
   MetaNetX MNXR94332

40. CDP-diacylglycerol synthetase (n-C16:0), EC 2.7.7.41
   CTP + H+ + 1,2-dihexadecanoyl-sn-glycerol 3-phosphate -> CDP-1,2-dihexadecanoylglycerol + Diphosphate  (cytosol)
   Genes: CGSSP6BS73_RS14640
   MetaNetX MNXR82153

41. Phosphatidylglycerol synthase (n-C16:0), EC 2.7.8.5
   CDP-1,2-dihexadecanoylglycerol + Glycerol 3-phosphate -> CMP + H+ + Phosphatidylglycerophosphate (dihexadecanoyl, n-C16:0)  (cytosol)
   Genes: CGSSP6BS73_RS18310
   MetaNetX MNXR69695

42. phosphatidylglycerol phosphate phosphatase (n-C16:0), EC 3.1.3.27
   H2O + Phosphatidylglycerophosphate (dihexadecanoyl, n-C16:0) -> Phosphatidylglycerol (dihexadecanoyl, n-C16:0) + phosphate  (cytosol)
   Genes: CGSSP6BS73_RS23200
   MetaNetX MNXR69683

43. 1-hexadecanoyl-sn-glycerol 3-phosphate O-acyltransferase (n-C16:0), EC 2.3.1.51
   1-hexadecanoyl-sn-glycerol 3-phosphate + Palmitoyl-ACP (n-C16:0ACP) -> acyl carrier protein + 1,2-dihexadecanoyl-sn-glycerol 3-phosphate  (cytosol)
   Genes: CGSSP6BS73_RS17500
   MetaNetX MNXR81583

44. glycerol-3-phosphate acyltransferase (C16:1), EC 2.3.1.15
   Glycerol 3-phosphate + cis-hexadec-9-enoyl-[acyl-carrier protein] (n-C16:1) -> 1-hexadec-9-enoyl-sn-glycerol 3-phosphate + acyl carrier protein  (cytosol)
   Genes: CGSSP6BS73_RS15805 and CGSSP6BS73_RS13580
   MetaNetX MNXR82925

45. 1-hexadec-7-enoyl-sn-glycerol 3-phosphate O-acyltransferase (n-C16:1), EC 2.3.1.51
   1-hexadec-9-enoyl-sn-glycerol 3-phosphate + cis-hexadec-9-enoyl-[acyl-carrier protein] (n-C16:1) -> acyl carrier protein + 1,2-dihexadec-9-enoyl-sn-glycerol 3-phosphate  (cytosol)
   Genes: CGSSP6BS73_RS17500
   MetaNetX MNXR81585

46. CDP-diacylglycerol synthetase (n-C16:1), EC 2.7.7.41
   CTP + H+ + 1,2-dihexadec-9-enoyl-sn-glycerol 3-phosphate -> CDP-1,2-dihexadec-9-enoylglycerol + Diphosphate  (cytosol)
   Genes: CGSSP6BS73_RS14640
   MetaNetX MNXR68652

47. Phosphatidylglycerol synthase (n-C16:1), EC 2.7.8.5
   CDP-1,2-dihexadec-9-enoylglycerol + Glycerol 3-phosphate -> CMP + H+ + Phosphatidylglycerophosphate (dihexadec-9-enoyl, n-C16:1)  (cytosol)
   Genes: CGSSP6BS73_RS18310
   MetaNetX MNXR69697

48. phosphatidylglycerol phosphate phosphatase (n-C16:1), EC 3.1.3.27
   H2O + Phosphatidylglycerophosphate (dihexadec-9-enoyl, n-C16:1) -> Phosphatidylglycerol (dihexadec-9-enoyl, n-C16:1) + phosphate  (cytosol)
   Genes: CGSSP6BS73_RS23200
   MetaNetX MNXR69685

49. glycerol-3-phosphate acyltransferase (C18:0), EC 2.3.1.15
   Glycerol 3-phosphate + Octadecanoyl-ACP (n-C18:0ACP) -> 1-octadecanoyl-sn-glycerol 3-phosphate + acyl carrier protein  (cytosol)
   Genes: CGSSP6BS73_RS15805 and CGSSP6BS73_RS13580
   MetaNetX MNXR82926

50. 1-octadecanoyl-sn-glycerol 3-phosphate O-acyltransferase (n-C18:0), EC 2.3.1.51
   1-octadecanoyl-sn-glycerol 3-phosphate + Octadecanoyl-ACP (n-C18:0ACP) -> acyl carrier protein + 1,2-dioctadecanoyl-sn-glycerol 3-phosphate  (cytosol)
   Genes: CGSSP6BS73_RS17500
   MetaNetX MNXR81586

51. Phosphatidate phosphatase (n-C18:0), EC 3.1.3.4
   H2O + 1,2-dioctadecanoyl-sn-glycerol 3-phosphate -> 1,2-Diacyl-sn-glycerol (dioctadecanoyl, n-C18:0) + phosphate  (cytosol)
   MetaNetX MNXR94236

52. diacylglycerol kinase (n-C18:0), EC 2.7.1.107
   1,2-Diacyl-sn-glycerol (dioctadecanoyl, n-C18:0) + ATP -> ADP + H+ + 1,2-dioctadecanoyl-sn-glycerol 3-phosphate  (cytosol)
   Genes: CGSSP6BS73_RS16450
   MetaNetX MNXR94183

53. glycerol-3-phosphate acyltransferase (C18:1), EC 2.3.1.15
   Glycerol 3-phosphate + cis-octadec-11-enoyl-[acyl-carrier protein] (n-C18:1) -> 1-octadec-11-enoyl-sn-glycerol 3-phosphate + acyl carrier protein  (cytosol)
   Genes: CGSSP6BS73_RS15805 and CGSSP6BS73_RS13580
   MetaNetX MNXR82928

54. 1-octadec-7-enoyl-sn-glycerol 3-phosphate O-acyltransferase (n-C18:1), EC 2.3.1.51
   1-octadec-11-enoyl-sn-glycerol 3-phosphate + cis-octadec-11-enoyl-[acyl-carrier protein] (n-C18:1) -> acyl carrier protein + 1,2-dioctadec-11-enoyl-sn-glycerol 3-phosphate  (cytosol)
   Genes: CGSSP6BS73_RS17500
   MetaNetX MNXR81588

55. CDP-diacylglycerol synthetase (n-C18:1), EC 2.7.7.41
   CTP + H+ + 1,2-dioctadec-11-enoyl-sn-glycerol 3-phosphate -> CDP-1,2-dioctadec-11-enoylglycerol + Diphosphate  (cytosol)
   Genes: CGSSP6BS73_RS14640
   MetaNetX MNXR68654

56. Phosphatidylglycerol synthase (n-C18:1), EC 2.7.8.5
   CDP-1,2-dioctadec-11-enoylglycerol + Glycerol 3-phosphate -> CMP + H+ + Phosphatidylglycerophosphate (dioctadec-11-enoyl, n-C18:1)  (cytosol)
   Genes: CGSSP6BS73_RS18310
   MetaNetX MNXR69699

57. phosphatidylglycerol phosphate phosphatase (n-C18:1), EC 3.1.3.27
   H2O + Phosphatidylglycerophosphate (dioctadec-11-enoyl, n-C18:1) -> Phosphatidylglycerol (dioctadec-11-enoyl, n-C18:1) + phosphate  (cytosol)
   Genes: CGSSP6BS73_RS23200
   MetaNetX MNXR69687

58. anteisopentadecanoyl-glycerol-3-phosphate O-acyltransferase, EC 2.3.1.15
   fa4coa,Anteiso-C15:0 CoA Anteisopentadecanoyl-CoA + Glycerol 3-phosphate + H+ -> 1-anteisopentadecanoyl-sn-glycerol 3-phosphate (12-methyl-tetradecanoyl, anteiso-C15) + CoA  (cytosol)
   Genes: CGSSP6BS73_RS13580 and CGSSP6BS73_RS15805
   MetaNetX MNXR28666

59. anteisopentadecanoyl-1-acylglycerol-3-phosphate O-acyltransferase, EC 2.3.1.51
   1-anteisopentadecanoyl-sn-glycerol 3-phosphate (12-methyl-tetradecanoyl, anteiso-C15) + fa4coa,Anteiso-C15:0 CoA Anteisopentadecanoyl-CoA -> CoA + H+ + 1,2-dianteisopentadecanoyl-sn-glycerol 3-phosphate (12-methyl-tetradecanoyl, anteiso-C15)  (cytosol)
   Genes: CGSSP6BS73_RS17500
   MetaNetX MNXR28675

60. anteisopentadecanoyl-phosphatidate cytidylyltransferase, EC 2.7.7.41
   CTP + H+ + 1,2-dianteisopentadecanoyl-sn-glycerol 3-phosphate (12-methyl-tetradecanoyl, anteiso-C15) -> CDP-1,2-dianteisopentadecanoylglycerol (12-methyl-tetradecanoyl, anteiso-C15) + Diphosphate  (cytosol)
   Genes: CGSSP6BS73_RS14640
   MetaNetX MNXR80505

61. anteisopentadecanoyl-CDPdiacylglycerolsn-glycerol-3-phosphate 3-phosphatidyltransferase, EC 2.7.8.5
   CDP-1,2-dianteisopentadecanoylglycerol (12-methyl-tetradecanoyl, anteiso-C15) + Glycerol 3-phosphate -> CMP + H+ + Phosphatidylglycerophosphate (12-methyl-tetradecanoyl, anteiso-C15)  (cytosol)
   Genes: CGSSP6BS73_RS18310
   MetaNetX MNXR28720

62. anteisopentadecanoyl-Phosphatidylglycerophosphate phosphohydrolase, EC 3.1.3.27
   H2O + Phosphatidylglycerophosphate (12-methyl-tetradecanoyl, anteiso-C15) -> Phosphatidylglycerol (12-methyl-tetradecanoyl, anteiso-C15) + phosphate  (cytosol)
   Genes: CGSSP6BS73_RS23200
   MetaNetX MNXR28726

63. anteisoheptadecanoyl-glycerol-3-phosphate O-acyltransferase, EC 2.3.1.15
   fa12coa,Anteiso-C17:0 CoA Anteisoheptadecanoyl-CoA + Glycerol 3-phosphate -> 1-anteisoheptadecanoyl-sn-glycerol 3-phosphate (14-methyl-hexadecanoyl, anteiso-C17) + CoA  (cytosol)
   Genes: CGSSP6BS73_RS15805 and CGSSP6BS73_RS13580
   MetaNetX MNXR28663

64. anteisoheptadecanoyl-1-acylglycerol-3-phosphate O-acyltransferase, EC 2.3.1.51
   1-anteisoheptadecanoyl-sn-glycerol 3-phosphate (14-methyl-hexadecanoyl, anteiso-C17) + fa12coa,Anteiso-C17:0 CoA Anteisoheptadecanoyl-CoA -> CoA + 1,2-dianteisoheptadecanoyl-sn-glycerol 3-phosphate (14-methyl-hexadecanoyl, anteiso-C17)  (cytosol)
   Genes: CGSSP6BS73_RS17500
   MetaNetX MNXR28671

65. anteisoheptadecanoyl-phosphatidate cytidylyltransferase, EC 2.7.7.41
   CTP + H+ + 1,2-dianteisoheptadecanoyl-sn-glycerol 3-phosphate (14-methyl-hexadecanoyl, anteiso-C17) -> CDP-1,2-dianteisoheptadecanoylglycerol (14-methyl-hexadecanoyl, anteiso-C17) + Diphosphate  (cytosol)
   Genes: CGSSP6BS73_RS14640
   MetaNetX MNXR80502

66. anteisoheptadecanoyl-CDPdiacylglycerolsn-glycerol-3-phosphate 3-phosphatidyltransferase, EC 2.7.8.5
   CDP-1,2-dianteisoheptadecanoylglycerol (14-methyl-hexadecanoyl, anteiso-C17) + Glycerol 3-phosphate -> CMP + H+ + Phosphatidylglycerophosphate (14-methyl-hexadecanoyl, anteiso-C17)  (cytosol)
   Genes: CGSSP6BS73_RS18310
   MetaNetX MNXR28717

67. anteisoheptadecanoyl-Phosphatidylglycerophosphate phosphohydrolase, EC 3.1.3.27
   H2O + Phosphatidylglycerophosphate (14-methyl-hexadecanoyl, anteiso-C17) -> Phosphatidylglycerol (14-methyl-hexadecanoyl, anteiso-C17) + phosphate  (cytosol)
   Genes: CGSSP6BS73_RS23200
   MetaNetX MNXR28723

68. anteisoheptadecanoyl-CDPdiacylglycerol-serine O-phosphatidyltransferase, EC 2.7.8.8
   CDP-1,2-dianteisoheptadecanoylglycerol (14-methyl-hexadecanoyl, anteiso-C17) + L-serine -> CMP + H+ + Phosphatidylserine (14-methyl-hexadecanoyl, anteiso-C17)  (cytosol)
   MetaNetX MNXR28684

69. anteisoheptadecanoyl-phosphatidylserine decarboxylase, EC 4.1.1.65
   H+ + Phosphatidylserine (14-methyl-hexadecanoyl, anteiso-C17) -> CO2 + Phosphatidylethanolamine (14-methyl-hexadecanoyl, anteiso-C17)  (cytosol)
   MetaNetX MNXR28690

70. anteisoheptadecanoyl-phosphatidic acid phosphatase, EC 3.1.3.4
   H2O + 1,2-dianteisoheptadecanoyl-sn-glycerol 3-phosphate (14-methyl-hexadecanoyl, anteiso-C17) -> 1,2-Dianteisoheptadecanoyl-sn-glycerol + phosphate  (cytosol)
   MetaNetX MNXR28696

71. anteisoheptadecanoyl-UDP-glucosyltransferase (monoglucosyl)
   1,2-Dianteisoheptadecanoyl-sn-glycerol + UDPglucose <-> H+ + Monoglucosyl-1,2 dianteisoheptadecanoylglycerol + UDP  (cytosol)
   MetaNetX MNXR80529

72. anteisoheptadecanoyl-UDP-glucosyltransferase (diglucosyl)
   Monoglucosyl-1,2 dianteisoheptadecanoylglycerol + UDPglucose <-> Diglucosyl-1,2 dianteisoheptadecanoylglycerol + H+ + UDP  (cytosol)
   MetaNetX MNXR80520

73. anteisoheptadecanoyl-Diacylglycerol kinase, EC 2.7.1.107
   1,2-Dianteisoheptadecanoyl-sn-glycerol + ATP -> ADP + H+ + 1,2-dianteisoheptadecanoyl-sn-glycerol 3-phosphate (14-methyl-hexadecanoyl, anteiso-C17)  (cytosol)
   Genes: CGSSP6BS73_RS16450
   MetaNetX MNXR28711

74. isotetradecanoyl-glycerol-3-phosphate O-acyltransferase, EC 2.3.1.15
   Glycerol 3-phosphate + H+ + fa1coa,Iso-C14:0 CoA Isotetradecanoyl-CoA -> 1-isotetradecanoyl-sn-glycerol 3-phosphate (12-methyl-tridecanoyl, iso-C14) + CoA  (cytosol)
   Genes: CGSSP6BS73_RS15805 and CGSSP6BS73_RS13580
   MetaNetX MNXR28664

75. isotetradecanoyl-1-acylglycerol-3-phosphate O-acyltransferase, EC 2.3.1.51
   1-isotetradecanoyl-sn-glycerol 3-phosphate (12-methyl-tridecanoyl, iso-C14) + fa1coa,Iso-C14:0 CoA Isotetradecanoyl-CoA -> CoA + H+ + 1,2-diisotetradecanoyl-sn-glycerol 3-phosphate (12-methyl-tridecanoyl, iso-C14)  (cytosol)
   Genes: CGSSP6BS73_RS17500
   MetaNetX MNXR28673

76. isotetradecanoyl-phosphatidate cytidylyltransferase, EC 2.7.7.41
   CTP + H+ + 1,2-diisotetradecanoyl-sn-glycerol 3-phosphate (12-methyl-tridecanoyl, iso-C14) -> CDP-1,2-diisotetradecanoylglycerol (12-methyl-tridecanoyl, iso-C14) + Diphosphate  (cytosol)
   Genes: CGSSP6BS73_RS14640
   MetaNetX MNXR80503

77. isotetradecanoyl-CDPdiacylglycerolsn-glycerol-3-phosphate 3-phosphatidyltransferase, EC 2.7.8.5
   CDP-1,2-diisotetradecanoylglycerol (12-methyl-tridecanoyl, iso-C14) + Glycerol 3-phosphate -> CMP + H+ + Phosphatidylglycerophosphate (12-methyltridecanoyl, iso-C14)  (cytosol)
   Genes: CGSSP6BS73_RS18310
   MetaNetX MNXR28718

78. isotetradecanoyl-Phosphatidylglycerophosphate phosphohydrolase, EC 3.1.3.27
   H2O + Phosphatidylglycerophosphate (12-methyltridecanoyl, iso-C14) -> Phosphatidylglycerol (12-methyltridecanoyl, iso-C14) + phosphate  (cytosol)
   Genes: CGSSP6BS73_RS23200
   MetaNetX MNXR28724

79. isopentadecanoyl-glycerol-3-phosphate O-acyltransferase, EC 2.3.1.15
   Glycerol 3-phosphate + H+ + fa3coa,Iso-C15:0 CoA Isopentadecanoyl-CoA -> 1-isopentadecanoyl-sn-glycerol 3-phosphate (13-methyl-tetradecanoyl, iso-C15) + CoA  (cytosol)
   Genes: CGSSP6BS73_RS15805 and CGSSP6BS73_RS13580
   MetaNetX MNXR28665

80. isopentadecanoyl-1-acylglycerol-3-phosphate O-acyltransferase, EC 2.3.1.51
   1-isopentadecanoyl-sn-glycerol 3-phosphate (13-methyl-tetradecanoyl, iso-C15) + fa3coa,Iso-C15:0 CoA Isopentadecanoyl-CoA -> CoA + H+ + 1,2-diisopentadecanoyl-sn-glycerol 3-phosphate (13-methyl-tetradecanoyl, iso-C15)  (cytosol)
   Genes: CGSSP6BS73_RS17500
   MetaNetX MNXR28674

81. isopentadecanoyl-phosphatidate cytidylyltransferase, EC 2.7.7.41
   CTP + H+ + 1,2-diisopentadecanoyl-sn-glycerol 3-phosphate (13-methyl-tetradecanoyl, iso-C15) -> CDP-1,2-diisopentadecanoylglycerol (13-methyl-tetradecanoyl, iso-C15) + Diphosphate  (cytosol)
   Genes: CGSSP6BS73_RS14640
   MetaNetX MNXR80504

82. isopentadecanoyl-CDPdiacylglycerolsn-glycerol-3-phosphate 3-phosphatidyltransferase, EC 2.7.8.5
   CDP-1,2-diisopentadecanoylglycerol (13-methyl-tetradecanoyl, iso-C15) + Glycerol 3-phosphate -> CMP + H+ + Phosphatidylglycerophosphate (13-methyltetradecanoyl, iso-C15)  (cytosol)
   Genes: CGSSP6BS73_RS18310
   MetaNetX MNXR28719

83. isopentadecanoyl-Phosphatidylglycerophosphate phosphohydrolase, EC 3.1.3.27
   H2O + Phosphatidylglycerophosphate (13-methyltetradecanoyl, iso-C15) -> Phosphatidylglycerol (13-methyltetradecanoyl, iso-C15) + phosphate  (cytosol)
   Genes: CGSSP6BS73_RS23200
   MetaNetX MNXR28725

84. isohexadecanoyl-glycerol-3-phosphate O-acyltransferase, EC 2.3.1.15
   Glycerol 3-phosphate + H+ + fa6coa,Iso-C16:0 CoA Isohexadecanoyl-CoA -> 1-isohexadecanoyl-sn-glycerol 3-phosphate (14-methyl-pentadecanoyl, iso-C16) + CoA  (cytosol)
   Genes: CGSSP6BS73_RS13580 and CGSSP6BS73_RS15805
   MetaNetX MNXR28667

85. isohexadecanoyl-1-acylglycerol-3-phosphate O-acyltransferase, EC 2.3.1.51
   1-isohexadecanoyl-sn-glycerol 3-phosphate (14-methyl-pentadecanoyl, iso-C16) + fa6coa,Iso-C16:0 CoA Isohexadecanoyl-CoA -> CoA + H+ + 1,2-diisohexadecanoyl-sn-glycerol 3-phosphate (14-methyl-pentadecanoyl, iso-C16)  (cytosol)
   Genes: CGSSP6BS73_RS17500
   MetaNetX MNXR28676

86. isohexadecanoyl-phosphatidate cytidylyltransferase, EC 2.7.7.41
   CTP + H+ + 1,2-diisohexadecanoyl-sn-glycerol 3-phosphate (14-methyl-pentadecanoyl, iso-C16) -> CDP-1,2-diisohexadecanoylglycerol (14-methyl-pentadecanoyl, iso-C16) + Diphosphate  (cytosol)
   Genes: CGSSP6BS73_RS14640
   MetaNetX MNXR80506

87. isohexadecanoyl-CDPdiacylglycerolsn-glycerol-3-phosphate 3-phosphatidyltransferase, EC 2.7.8.5
   CDP-1,2-diisohexadecanoylglycerol (14-methyl-pentadecanoyl, iso-C16) + Glycerol 3-phosphate -> CMP + H+ + Phosphatidylglycerophosphate (14-methylpentadecanoyl, iso-C16)  (cytosol)
   Genes: CGSSP6BS73_RS18310
   MetaNetX MNXR28721

88. isohexadecanoyl-Phosphatidylglycerophosphate phosphohydrolase, EC 3.1.3.27
   H2O + Phosphatidylglycerophosphate (14-methylpentadecanoyl, iso-C16) -> Phosphatidylglycerol (14-methylpentadecanoyl, iso-C16) + phosphate  (cytosol)
   Genes: CGSSP6BS73_RS23200
   MetaNetX MNXR28727

89. isoheptadecanoyl-glycerol-3-phosphate O-acyltransferase, EC 2.3.1.15
   Glycerol 3-phosphate + fa11coa, Iso-C17:0 CoA Isoheptadecanoyl-CoA -> 1-isoheptadecanoyl-sn-glycerol 3-phosphate (15-methyl-hexadecanoyl, iso-C17) + CoA  (cytosol)
   Genes: CGSSP6BS73_RS15805 and CGSSP6BS73_RS13580
   MetaNetX MNXR28662

90. isoheptadecanoyl-1-acylglycerol-3-phosphate O-acyltransferase, EC 2.3.1.51
   1-isoheptadecanoyl-sn-glycerol 3-phosphate (15-methyl-hexadecanoyl, iso-C17) + fa11coa, Iso-C17:0 CoA Isoheptadecanoyl-CoA -> CoA + 1,2-diisoheptadecanoyl-sn-glycerol 3-phosphate (15-methyl-hexadecanoyl, iso-C17)  (cytosol)
   Genes: CGSSP6BS73_RS17500
   MetaNetX MNXR28672

91. isoheptadecanoyl-phosphatidate cytidylyltransferase, EC 2.7.7.41
   CTP + H+ + 1,2-diisoheptadecanoyl-sn-glycerol 3-phosphate (15-methyl-hexadecanoyl, iso-C17) -> CDP-1,2-diisoheptadecanoylglycerol (15-methyl-hexadecanoyl, iso-C17) + Diphosphate  (cytosol)
   Genes: CGSSP6BS73_RS14640
   MetaNetX MNXR80501

92. isoheptadecanoyl-CDPdiacylglycerolsn-glycerol-3-phosphate 3-phosphatidyltransferase, EC 2.7.8.5
   CDP-1,2-diisoheptadecanoylglycerol (15-methyl-hexadecanoyl, iso-C17) + Glycerol 3-phosphate -> CMP + H+ + Phosphatidylglycerophosphate (15-methyl-hexadecanoyl, iso-C17)  (cytosol)
   Genes: CGSSP6BS73_RS18310
   MetaNetX MNXR28716

93. isoheptadecanoyl-Phosphatidylglycerophosphate phosphohydrolase, EC 3.1.3.27
   H2O + Phosphatidylglycerophosphate (15-methyl-hexadecanoyl, iso-C17) -> Phosphatidylglycerol (15-methyl-hexadecanoyl, iso-C17) + phosphate  (cytosol)
   Genes: CGSSP6BS73_RS23200
   MetaNetX MNXR28722

94. isoheptadecanoyl-CDPdiacylglycerol-serine O-phosphatidyltransferase, EC 2.7.8.8
   CDP-1,2-diisoheptadecanoylglycerol (15-methyl-hexadecanoyl, iso-C17) + L-serine -> CMP + H+ + Phosphatidylserine (15-methyl-hexadecanoyl, iso-C17)  (cytosol)
   MetaNetX MNXR28683

95. isoheptadecanoyl-phosphatidylserine decarboxylase, EC 4.1.1.65
   H+ + Phosphatidylserine (15-methyl-hexadecanoyl, iso-C17) -> CO2 + Phosphatidylethanolamine (15-methyl-hexadecanoyl, iso-C17)  (cytosol)
   MetaNetX MNXR28689

96. isoheptadecanoyl-phosphatidic acid phosphatase, EC 3.1.3.4
   H2O + 1,2-diisoheptadecanoyl-sn-glycerol 3-phosphate (15-methyl-hexadecanoyl, iso-C17) -> 1,2-Diisoheptadecanoyl-sn-glycerol + phosphate  (cytosol)
   MetaNetX MNXR28695

97. isoheptadecanoyl-Diacylglycerol kinase, EC 2.7.1.107
   1,2-Diisoheptadecanoyl-sn-glycerol + ATP -> ADP + H+ + 1,2-diisoheptadecanoyl-sn-glycerol 3-phosphate (15-methyl-hexadecanoyl, iso-C17)  (cytosol)
   Genes: CGSSP6BS73_RS16450
   MetaNetX MNXR28710

98. glycerol-3-phosphate cytidylyltransferase, EC 2.7.7.39
   CTP + Glycerol 3-phosphate + H+ -> CDPglycerol + Diphosphate  (cytosol)
   MetaNetX MNXR99874

99. Glycerol-3-Phosphate Dehydrogenase (NAD), EC 1.1.1.94
   Glycerol 3-phosphate + NAD+ <-> Dihydroxyacetone phosphate + H+ + NADH  (cytosol)
   Genes: CGSSP6BS73_RS22400
   MetaNetX MNXR2438

100. glycerol-3-phosphate dehydrogenase (NADP), EC 1.1.1.94
   Glycerol 3-phosphate + NADP+ -> Dihydroxyacetone phosphate + H+ + NADPH  (cytosol)
   Genes: CGSSP6BS73_RS22400
   Rhea 11099; KEGG R00844; MetaNetX MNXR99877

101. glycerol 3 phosphate oxidase, EC 1.1.3.21
   Glycerol 3-phosphate + O2 -> Dihydroxyacetone phosphate + Hydrogen peroxide  (cytosol)
   Genes: CGSSP6BS73_RS18140
   MetaNetX MNXR14674

102. Phosphatidylserine syntase (n-C18:0), EC 2.7.8.8
   CDP-1,2-dioctadecanoylglycerol + L-serine -> CMP + H+ + phosphatidylserine (dioctadecanoyl, n-C18:0)  (cytosol)
   MetaNetX MNXR69817

103. Phosphatidylserine decarboxylase (n-C18:0), EC 4.1.1.65
   H+ + phosphatidylserine (dioctadecanoyl, n-C18:0) -> CO2 + phosphatidylethanolamine (dioctadecanoyl, n-C18:0)  (cytosol)
   MetaNetX MNXR69806

104. apolipoprotein N acyl transferase, EC 2.3.1.-
   Acetyl-CoA + H2O + 2,3,4,5-Tetrahydrodipicolinate <-> N Acetyl L 2 amino 6 oxopimelate + CoA  (cytosol)
   Genes: 406557.5.25.peg
   MetaNetX MNXR7835

105. diacylglycerol kinase (n-C12:0), EC 2.7.1.107
   1,2-Diacyl-sn-glycerol (didodecanoyl, n-C12:0) + ATP -> ADP + H+ + 1,2-didodecanoyl-sn-glycerol 3-phosphate  (cytosol)
   Genes: CGSSP6BS73_RS16450
   MetaNetX MNXR94179

106. diacylglycerol kinase (n-C14:0), EC 2.7.1.107
   1,2-Diacyl-sn-glycerol (ditetradecanoyl, n-C14:0) + ATP -> ADP + H+ + 1,2-ditetradecanoyl-sn-glycerol 3-phosphate  (cytosol)
   Genes: CGSSP6BS73_RS16450
   MetaNetX MNXR94180

107. diacylglycerol kinase (n-C14:1), EC 2.7.1.107
   1,2-Diacyl-sn-glycerol (ditetradec-7-enoyl, n-C14:1) + ATP -> ADP + H+ + 1,2-ditetradec-7-enoyl-sn-glycerol 3-phosphate  (cytosol)
   Genes: CGSSP6BS73_RS16450
   MetaNetX MNXR94181

108. diacylglycerol kinase (n-C16:0), EC 2.7.1.107
   1,2-Diacyl-sn-glycerol (dihexadecanoyl, n-C16:0) + ATP -> ADP + H+ + 1,2-dihexadecanoyl-sn-glycerol 3-phosphate  (cytosol)
   Genes: CGSSP6BS73_RS16450
   MetaNetX MNXR82117

109. diacylglycerol kinase (n-C16:1), EC 2.7.1.107
   1,2-Diacyl-sn-glycerol (dihexadec-9-enoyl, n-C16:1) + ATP -> ADP + H+ + 1,2-dihexadec-9-enoyl-sn-glycerol 3-phosphate  (cytosol)
   Genes: CGSSP6BS73_RS16450
   MetaNetX MNXR94182

110. diacylglycerol kinase (n-C18:1), EC 2.7.1.107
   1,2-Diacyl-sn-glycerol (dioctadec-11-enoyl, n-C18:1) + ATP -> ADP + H+ + 1,2-dioctadec-11-enoyl-sn-glycerol 3-phosphate  (cytosol)
   Genes: CGSSP6BS73_RS16450
   MetaNetX MNXR94184

111. Glycerophosphodiester Phosphodiesterase (Glycerophosphocholine), EC 3.1.4.2, 3.1.4.46
   sn-Glycero-3-phosphocholine + H2O -> Choline + Glycerol 3-phosphate + H+  (cytosol)
   Genes: CGSSP6BS73_RS16580
   Rhea 16064; KEGG R01030; MetaNetX MNXR100410

112. Glycerophosphodiester phosphodiesterase (Glycerophosphoethanolamine), EC 3.1.4.46
   sn-Glycero-3-phosphoethanolamine + H2O -> Ethanolamine + Glycerol 3-phosphate + H+  (cytosol)
   Genes: CGSSP6BS73_RS16580
   MetaNetX MNXR2803

113. Glycerophosphodiester phosphodiesterase (Glycerophosphoglycerol), EC 3.1.4.46
   Glycerophosphoglycerol + H2O -> Glycerol 3-phosphate + Glycerol + H+  (cytosol)
   Genes: CGSSP6BS73_RS16580
   MetaNetX MNXR69183

114. anteisopentadecanoyl-Diacylglycerol kinase, EC 2.7.1.107
   1,2-Dianteisopentadecanoyl-sn-glycerol + ATP -> ADP + H+ + 1,2-dianteisopentadecanoyl-sn-glycerol 3-phosphate (12-methyl-tetradecanoyl, anteiso-C15)  (cytosol)
   Genes: CGSSP6BS73_RS16450
   MetaNetX MNXR28714

115. isohexadecanoyl-Diacylglycerol kinase, EC 2.7.1.107
   1,2-Diisohexadecanoyl-sn-glycerol + ATP -> ADP + H+ + 1,2-diisohexadecanoyl-sn-glycerol 3-phosphate (14-methyl-pentadecanoyl, iso-C16)  (cytosol)
   Genes: CGSSP6BS73_RS16450
   MetaNetX MNXR28715

116. isopentadecanoyl-Diacylglycerol kinase, EC 2.7.1.107
   1,2-Diisopentadecanoyl-sn-glycerol + ATP -> ADP + H+ + 1,2-diisopentadecanoyl-sn-glycerol 3-phosphate (13-methyl-tetradecanoyl, iso-C15)  (cytosol)
   Genes: CGSSP6BS73_RS16450
   MetaNetX MNXR28713

117. isotetradecanoyl-Diacylglycerol kinase, EC 2.7.1.107
   1,2-Diisotetradecanoyl-sn-glycerol + ATP -> ADP + H+ + 1,2-diisotetradecanoyl-sn-glycerol 3-phosphate (12-methyl-tridecanoyl, iso-C14)  (cytosol)
   Genes: CGSSP6BS73_RS16450
   MetaNetX MNXR28712

Genes: CGSSP6BS73_RS15420, CGSSP6BS73_RS17500, 406557.5.25.peg, CGSSP6BS73_RS16450, CGSSP6BS73_RS14640, CGSSP6BS73_RS15805, CGSSP6BS73_RS13580, CGSSP6BS73_RS22400, CGSSP6BS73_RS18140, CGSSP6BS73_RS14600, CGSSP6BS73_RS18145, CGSSP6BS73_RS24590, CGSSP6BS73_RS16580, CGSSP6BS73_RS23200, CGSSP6BS73_RS18310

Subsystem: Glycerophospholipid metabolism